Oxidative Phosphorylation in an organism or community that the file does not name
Subsystem of SRR9220585.asm1 (Gibbons-Lab/2021_microbiome_course_data), a genome-scale metabolic model of an organism or community that the file does not name. It holds 60 reactions and 138 genes.
The model file names no subsystems; reactions are grouped by the subsystem or pathway that their identifiers have in BiGG, VMH, KEGG or MetaCyc, so a group may be only a fragment of its pathway.

1. ATP synthase (four protons for one ATP) (periplasm), EC 3.6.3.14
   ADP [cytosol] + 4 H+ [periplasm] + Phosphate [cytosol] ⇌ ATP [cytosol] + H2O [cytosol] + 3 H+ [cytosol]
   Genes: (k141_744_66 and k141_744_67 and k141_744_68 and k141_744_69 and k141_744_70 and k141_744_71 and k141_744_72 and k141_744_73) or (k141_744_66 and k141_744_67 and k141_744_68 and k141_744_69 and k141_744_70 and k141_744_71 and k141_744_72 and k141_744_73 and k141_744_74)

2. Calcium transport via ABC system, EC 3.6.3.8
   ATP [cytosol] + Calcium [extracellular space] + H2O [cytosol] → ADP [cytosol] + Calcium [cytosol] + H+ [cytosol] + Phosphate [cytosol]
   Genes: k141_250_5 or k141_636_86

3. CYO1b
   2 Ferrocytochrome c C42H53FeN8O6S2 + 0.5 O2 → 2 Ferricytochrome c C42H52FeN8O6S2 + H2O  (cytosol)
   Genes: k141_1990_83 and k141_1990_84

4. Cytochrome oxidase bd (ubiquinol-8: 2 protons)
   2 H+ [cytosol] + 0.5 O2 [cytosol] + Ubiquinol-8 [cytosol] → H2O [cytosol] + 2 H+ [extracellular space] + Ubiquinone-8 [cytosol]
   Genes: k141_981_79 or (k141_1741_93 and k141_981_79) or (k141_1313_90 and k141_1990_82 and k141_1990_83 and k141_1990_84 and k141_1990_85 and k141_1990_86 and k141_981_79) or (k141_1990_82 and k141_1990_83 and k141_1990_84 and k141_1990_85 and k141_1990_86 and k141_981_78 and k141_981_79)

5. Cytochrome oxidase bd (ubiquinol-8: 2 protons) (periplasm)
   2 H+ [cytosol] + 0.5 O2 [cytosol] + Ubiquinol-8 [cytosol] → H2O [cytosol] + 2 H+ [periplasm] + Ubiquinone-8 [cytosol]
   Genes: (k141_1313_89 and k141_1313_90) or (k141_981_78 and k141_981_79) or (k141_981_78 and k141_981_79 and k141_981_80)

6. Cytochrome oxidase bo3 (ubiquinol-8: 4 protons) (periplasm)
   4 H+ [cytosol] + 0.5 O2 [cytosol] + Ubiquinol-8 [cytosol] → H2O [cytosol] + 4 H+ [periplasm] + Ubiquinone-8 [cytosol]
   Genes: k141_1990_82 and k141_1990_83 and k141_1990_84 and k141_1990_85

7. Cytochrome c oxidase aa3  2 protons1 electron    periplasm
   2 Ferrocytochrome c C42H53FeN8O6S2 [cytosol] + 2 H+ [cytosol] + 0.5 O2 [cytosol] → 2 Ferricytochrome c C42H52FeN8O6S2 [cytosol] + H2O [cytosol] + 2 H+ [periplasm]
   Genes: k141_1990_83 and k141_1990_84

8. Formate dehydrogenase (quinone-8) (periplasm)
   Formate [periplasm] + 2 H+ [cytosol] + Ubiquinone-8 [cytosol] → CO2 [periplasm] + H+ [periplasm] + Ubiquinol-8 [cytosol]
   Genes: (k141_360_24 and k141_360_25) or (k141_360_24 and k141_360_25 and k141_360_26) or (k141_360_24 and k141_360_25 and k141_580_22) or (k141_580_20 and k141_580_21 and k141_580_22)

9. Formate dehydrogenase (quinone-8) (periplasm), EC 1.2.2.1
   Formate [periplasm] + 2 H+ [cytosol] + Ubiquinone-8 [cytosol] → CO2 [cytosol] + H+ [periplasm] + Ubiquinol-8 [cytosol]
   Genes: (k141_360_24 and k141_360_25 and k141_360_26) or (k141_580_20 and k141_580_21 and k141_580_22)

10. Glycerol-3-phosphate dehydrogenase (ubiquinone-8)
   Glycerol 3-phosphate + Ubiquinone-8 → Dihydroxyacetone phosphate + Ubiquinol-8  (cytosol)
   Genes: k141_637_136 or k141_821_1 or (k141_1677_6 and k141_1677_7) or (k141_1677_6 and k141_1677_7 and k141_1677_8)

11. Glucose dehydrogenase (ubiquinone-8 as acceptor) (periplasm)
   D-Glucose [periplasm] + H2O [periplasm] + Ubiquinone-8 [cytosol] → D-Gluconate [periplasm] + H+ [periplasm] + Ubiquinol-8 [cytosol]
   Genes: k141_1741_39 or k141_528_290

12. Hydrogenase (ubiquinone-8: 2 protons) (periplasm)
   Hydrogen [cytosol] + 2 H+ [cytosol] + Ubiquinone-8 [cytosol] → 2 H+ [periplasm] + Ubiquinol-8 [cytosol]
   Genes: (k141_1313_95 and k141_1313_96) or (k141_40_72 and k141_40_75) or (k141_1313_94 and k141_1313_95 and k141_1313_96) or (k141_40_72 and k141_40_73 and k141_40_74 and k141_40_75) or (k141_1558_20 and k141_1726_279 and k141_1726_280 and k141_1726_281 and k141_1726_283 and k141_1726_284) or (k141_1726_279 and k141_1726_280 and k141_1726_281 and k141_1726_282 and k141_1726_283 and k141_1726_284)

13. D-lactate dehydrogenase
   D-Lactate + Ubiquinone-8 → Pyruvate + Ubiquinol-8  (cytosol)
   Genes: k141_1677_113 or k141_396_2 or (k141_40_48 and k141_40_49 and k141_40_50)

14. Pyruvate oxidase
   H2O + Pyruvate + Ubiquinone-8 → Acetate + CO2 + Ubiquinol-8  (cytosol)
   Genes: k141_1741_78

15. L-Lactate dehydrogenase (ubiquinone), EC 1.1.2.3
   L-Lactate + Ubiquinone-8 → Pyruvate + Ubiquinol-8  (cytosol)
   Genes: k141_323_3 or (k141_456_25 and k141_456_26 and k141_456_27)

16. NADH dehydrogenase (ubiquinone-8 & 3 protons) (periplasm), EC 1.6.5.3
   4 H+ [cytosol] + NADH [cytosol] + Ubiquinone-8 [cytosol] → 3 H+ [periplasm] + NAD+ [cytosol] + Ubiquinol-8 [cytosol]
   Genes: (k141_1558_192 and k141_1558_193 and k141_1558_194 and k141_1558_195 and k141_1558_196 and k141_1558_198 and k141_1558_199 and k141_1558_200 and k141_1558_201 and k141_1558_202 and k141_1558_203) or (k141_1558_192 and k141_1558_193 and k141_1558_194 and k141_1558_195 and k141_1558_196 and k141_1558_197 and k141_1558_198 and k141_1558_199 and k141_1558_200 and k141_1558_201 and k141_1558_202 and k141_1558_203 and k141_1558_204)

17. NADH dehydrogenase (ubiquinone-8 )
   H+ + NADH + Ubiquinone-8 → NAD+ + Ubiquinol-8  (cytosol)
   Genes: k141_1313_72 or k141_1565_7 or k141_1932_5 or k141_528_216 or k141_744_49 or k141_78_3 or k141_815_14 or (k141_1558_192 and k141_1558_193 and k141_1558_194 and k141_1558_195 and k141_1558_196 and k141_1558_197 and k141_1558_198 and k141_1558_199 and k141_1558_200 and k141_1558_201 and k141_1558_202 and k141_1558_203 and k141_1558_204 and k141_360_136) or (k141_1558_192 and k141_1558_193 and k141_1558_194 and k141_1558_195 and k141_1558_196 and k141_1558_197 and k141_1558_198 and k141_1558_199 and k141_1558_200 and k141_1558_201 and k141_1558_202 and k141_1558_203 and k141_1558_204 and k141_815_14)

18. NADPH Quinone Reductase (Ubiquinone-8)
   H+ + NADPH + Ubiquinone-8 → NADP+ + Ubiquinol-8  (cytosol)
   Genes: k141_1792_22 or k141_597_45

19. NAD transhydrogenase, EC 1.6.1.1, 1.6.1.2, 1.6.1.3
   NAD+ + NADPH → NADH + NADP+  (cytosol)
   Genes: k141_360_136 or k141_493_10 or (k141_493_10 and k141_493_11)

20. Nitrate reductase (Ubiquinol-8)
   2 H+ [cytosol] + Nitrate [cytosol] + Ubiquinol-8 [cytosol] → H2O [cytosol] + 2 H+ [extracellular space] + Nitrite [cytosol] + Ubiquinone-8 [cytosol]
   Genes: k141_163_9 or (k141_580_29 and k141_580_30 and k141_580_32)

21. Nitrite Reductase (NADH), EC 1.7.1.15, 1.7.1.4
   5 H+ + 3 NADH + Nitrite → 2 H2O + 3 NAD+ + Ammonium  (cytosol)
   Genes: k141_637_191 or (k141_637_190 and k141_637_191)

22. Nitrate reductase (Ubiquinol-8) (periplasm)
   2 H+ [cytosol] + Nitrate [cytosol] + Ubiquinol-8 [cytosol] → H2O [cytosol] + 2 H+ [periplasm] + Nitrite [cytosol] + Ubiquinone-8 [cytosol]
   Genes: (k141_163_6 and k141_163_7 and k141_163_8 and k141_163_9) or (k141_580_29 and k141_580_30 and k141_580_31 and k141_580_32)

23. Polyphosphate kinase
   ATP + Phosphate → ADP + Diphosphate  (cytosol)
   Genes: k141_1558_6 or k141_1620_61 or k141_870_3

24. Polyphosphate kinase
   ATP + Diphosphate → ADP + Inorganic triphosphate  (cytosol)
   Genes: k141_1558_6 or k141_1620_61 or k141_870_3

25. Quinol monooxygenase (Ubiquinol-8)
   2 O2 + Ubiquinol-8 → 2 H+ + 2 Superoxide anion + Ubiquinone-8  (cytosol)
   Genes: k141_1792_23

26. Succinate dehyrdogenase
   FADH2 + Ubiquinone-8 → FAD + Ubiquinol-8  (cytosol)
   Genes: k141_1373_2 or (k141_981_56 and k141_981_57 and k141_981_58 and k141_981_59)

27. Succinate dehydrogenase (irreversible)
   Ubiquinone-8 + Succinate → Fumarate + Ubiquinol-8  (cytosol)
   Genes: (k141_981_58 and k141_981_59) or (k141_981_56 and k141_981_58 and k141_981_59) or (k141_981_56 and k141_981_57 and k141_981_58 and k141_981_59)

28. Tetrathionate Dehydrogenase ubiquinone 8  periplasm
   Ubiquinol-8 [cytosol] + Tetrathionate [periplasm] → 2 H+ [periplasm] + Ubiquinone-8 [cytosol] + 2 Thiosulfate [periplasm]
   Genes: k141_597_69

29. Thiosulfate Dehydrogenase menaquinone 8  periplasm
   2 H+ [periplasm] + Menaquinol 8 [cytosol] + Thiosulfate [periplasm] → Hydrogen sulfide [periplasm] + 2 H+ [cytosol] + Menaquinone 8 [cytosol] + Sulfite [periplasm]
   Genes: k141_10_59 and k141_10_60 and k141_1741_100

30. Formate Dehydrogenase (menaquinone-8) (periplasm)
   Formate [periplasm] + 2 H+ [cytosol] + Menaquinone 8 [cytosol] → CO2 [periplasm] + H+ [periplasm] + Menaquinol 8 [cytosol]
   Genes: (k141_360_24 and k141_360_25) or (k141_360_24 and k141_360_25 and k141_360_26) or (k141_360_24 and k141_360_25 and k141_580_22) or (k141_580_20 and k141_580_21 and k141_580_22)

31. Cytochrome oxidase bd (menaquinol-8: 2 protons) (periplasm)
   2 H+ [cytosol] + Menaquinol 8 [cytosol] + 0.5 O2 [cytosol] → H2O [cytosol] + 2 H+ [periplasm] + Menaquinone 8 [cytosol]
   Genes: (k141_1313_89 and k141_1313_90) or (k141_981_78 and k141_981_79) or (k141_1741_92 and k141_1741_93 and k141_981_78 and k141_981_79)

32. Formate Dehydrogenase (menaquinone-8) (periplasm), EC 1.2.2.1
   Formate [periplasm] + 2 H+ [cytosol] + Menaquinone 8 [cytosol] → CO2 [cytosol] + H+ [periplasm] + Menaquinol 8 [cytosol]
   Genes: (k141_360_24 and k141_360_25 and k141_360_26) or (k141_580_20 and k141_580_21 and k141_580_22)

33. Dimethyl sulfoxide reductase (Menaquinol 8) (periplasm)
   Dimethyl sulfoxide [periplasm] + Menaquinol 8 [cytosol] → Dimethyl sulfide [periplasm] + H2O [periplasm] + Menaquinone 8 [cytosol]
   Genes: k141_10_263 or k141_1741_101 or (k141_10_263 and k141_10_264) or (k141_1741_100 and k141_1741_101) or (k141_1741_100 and k141_1741_101 and k141_1741_102) or (k141_1741_101 and k141_493_23 and k141_493_25 and k141_493_26)

34. Glycerol-3-phosphate dehydrogenase (menaquinone-8)
   Glycerol 3-phosphate + Menaquinone 8 → Dihydroxyacetone phosphate + Menaquinol 8  (cytosol)
   Genes: k141_637_136 or (k141_1677_6 and k141_1677_7) or (k141_1677_6 and k141_1677_7 and k141_1677_8)

35. Nitrate reductase (Menaquinol-8)
   2 H+ [cytosol] + Menaquinol 8 [cytosol] + Nitrate [cytosol] → H2O [cytosol] + 2 H+ [extracellular space] + Menaquinone 8 [cytosol] + Nitrite [cytosol]
   Genes: k141_163_9 and k141_580_29 and k141_580_30 and k141_580_32

36. Hydrogenase (menaquinone8: 2 protons) (periplasm)
   Hydrogen [cytosol] + 2 H+ [cytosol] + Menaquinone 8 [cytosol] → 2 H+ [periplasm] + Menaquinol 8 [cytosol]
   Genes: (k141_1313_95 and k141_1313_96) or (k141_40_72 and k141_40_75) or (k141_1313_94 and k141_1313_95 and k141_1313_96) or (k141_40_72 and k141_40_73 and k141_40_74 and k141_40_75)

37. Nitrate reductase (Menaquinol-8) (periplasm)
   2 H+ [cytosol] + Menaquinol 8 [cytosol] + Nitrate [cytosol] → H2O [cytosol] + 2 H+ [periplasm] + Menaquinone 8 [cytosol] + Nitrite [cytosol]
   Genes: (k141_163_8 and k141_163_9) or (k141_163_6 and k141_163_8 and k141_163_9) or (k141_163_6 and k141_163_7 and k141_163_8 and k141_163_9) or (k141_580_29 and k141_580_30 and k141_580_31 and k141_580_32)

38. L-Lactate dehydrogenase (menaquinone), EC 1.1.2.3
   L-Lactate + Menaquinone 8 → Menaquinol 8 + Pyruvate  (cytosol)
   Genes: k141_323_3 or (k141_456_25 and k141_456_26 and k141_456_27)

39. Quinol monooxygenase (menaquinol 8)
   Menaquinol 8 + 2 O2 → 2 H+ + Menaquinone 8 + 2 Superoxide anion  (cytosol)
   Genes: k141_1792_23

40. NADH dehydrogenase (menaquinone-8 & 0 protons)
   H+ + Menaquinone 8 + NADH → Menaquinol 8 + NAD+  (cytosol)
   Genes: k141_1313_72 or k141_528_216 or k141_744_49 or k141_815_14 or (k141_1558_193 and k141_1558_194 and k141_1558_196 and k141_1558_197 and k141_1558_200 and k141_1558_201 and k141_1558_202 and k141_1558_203 and k141_1558_204 and k141_1726_284 and k141_2046_10 and k141_2046_13) or (k141_1558_192 and k141_1558_193 and k141_1558_194 and k141_1558_195 and k141_1558_196 and k141_1558_197 and k141_1558_198 and k141_1558_199 and k141_1558_200 and k141_1558_201 and k141_1558_202 and k141_1558_203 and k141_1558_204 and k141_360_136) or (k141_1558_192 and k141_1558_193 and k141_1558_194 and k141_1558_195 and k141_1558_196 and k141_1558_197 and k141_1558_198 and k141_1558_199 and k141_1558_200 and k141_1558_201 and k141_1558_202 and k141_1558_203 and k141_1558_204 and k141_815_14)

41. Tetrathionate Dehydrogenase menaquinone 8  periplasm
   Menaquinol 8 [cytosol] + Tetrathionate [periplasm] → 2 H+ [periplasm] + Menaquinone 8 [cytosol] + 2 Thiosulfate [periplasm]
   Genes: k141_597_69

42. NADH dehydrogenase (menaquinone-8 & 3 protons) (periplasm), EC 1.6.5.3
   4 H+ [cytosol] + Menaquinone 8 [cytosol] + NADH [cytosol] → 3 H+ [periplasm] + Menaquinol 8 [cytosol] + NAD+ [cytosol]
   Genes: (k141_1558_192 and k141_1558_193 and k141_1558_194 and k141_1558_195 and k141_1558_196 and k141_1558_198 and k141_1558_199 and k141_1558_200 and k141_1558_201 and k141_1558_202 and k141_1558_203) or (k141_1558_192 and k141_1558_193 and k141_1558_194 and k141_1558_195 and k141_1558_196 and k141_1558_197 and k141_1558_198 and k141_1558_199 and k141_1558_200 and k141_1558_201 and k141_1558_202 and k141_1558_203 and k141_1558_204)

43. Trimethylamine N-oxide reductase (menaquinol 8) (periplasm)
   H+ [periplasm] + Menaquinol 8 [cytosol] + Trimethylamine N-oxide [periplasm] → H2O [periplasm] + Menaquinone 8 [cytosol] + Trimethylamine [periplasm]
   Genes: k141_10_263 or (k141_10_263 and k141_10_264) or (k141_1313_79 and k141_1313_80)

44. NADPH Quinone Reductase (Menaquinone-8)
   H+ + Menaquinone 8 + NADPH → Menaquinol 8 + NADP+  (cytosol)
   Genes: k141_1313_72 or k141_1792_22 or (k141_1558_197 and k141_1558_41)

45. Thiosulfate Dehydrogenase Demethylmenaquinol 8  periplasm
   2-Demethylmenaquinol 8 [cytosol] + 2 H+ [periplasm] + Thiosulfate [periplasm] → 2-Demethylmenaquinone 8 [cytosol] + Hydrogen sulfide [periplasm] + 2 H+ [cytosol] + Sulfite [periplasm]
   Genes: k141_10_59 and k141_10_60 and k141_1741_100

46. Glycerol-3-phosphate dehydrogenase (demethylmenaquinone-8), EC 1.1.99.5
   2-Demethylmenaquinone 8 + Glycerol 3-phosphate → 2-Demethylmenaquinol 8 + Dihydroxyacetone phosphate  (cytosol)
   Genes: (k141_1677_6 and k141_1677_7) or (k141_1677_6 and k141_1677_7 and k141_1677_8)

47. Dimethyl sulfoxide reductase (Demethylmenaquinol 8) (periplasm)
   2-Demethylmenaquinol 8 [cytosol] + Dimethyl sulfoxide [periplasm] → 2-Demethylmenaquinone 8 [cytosol] + Dimethyl sulfide [periplasm] + H2O [periplasm]
   Genes: k141_10_263 or k141_1741_101 or (k141_10_263 and k141_10_264) or (k141_1741_100 and k141_1741_101) or (k141_1741_100 and k141_1741_101 and k141_1741_102)

48. Hydrogenase (Demethylmenaquinone-8: 2 protons) (periplasm), EC 1.18.99.1
   2-Demethylmenaquinone 8 [cytosol] + Hydrogen [cytosol] + 2 H+ [cytosol] → 2-Demethylmenaquinol 8 [cytosol] + 2 H+ [periplasm]
   Genes: (k141_1313_95 and k141_1313_96) or (k141_40_72 and k141_40_75) or (k141_1313_94 and k141_1313_95 and k141_1313_96) or (k141_40_72 and k141_40_73 and k141_40_74 and k141_40_75)

49. Tetrathionate Dehydrogenase Demethylmenaquinol 8 periplasm
   2-Demethylmenaquinol 8 [cytosol] + Tetrathionate [periplasm] → 2-Demethylmenaquinone 8 [cytosol] + 2 H+ [periplasm] + 2 Thiosulfate [periplasm]
   Genes: k141_597_69

50. NADH dehydrogenase (demethylmenaquinone-8 & 3 protons) (periplasm), EC 1.6.5.3
   2-Demethylmenaquinone 8 [cytosol] + 4 H+ [cytosol] + NADH [cytosol] → 2-Demethylmenaquinol 8 [cytosol] + 3 H+ [periplasm] + NAD+ [cytosol]
   Genes: (k141_1558_192 and k141_1558_193 and k141_1558_194 and k141_1558_195 and k141_1558_196 and k141_1558_198 and k141_1558_199 and k141_1558_200 and k141_1558_201 and k141_1558_202 and k141_1558_203) or (k141_1558_192 and k141_1558_193 and k141_1558_194 and k141_1558_195 and k141_1558_196 and k141_1558_197 and k141_1558_198 and k141_1558_199 and k141_1558_200 and k141_1558_201 and k141_1558_202 and k141_1558_203 and k141_1558_204)

51. Trimethylamine N-oxide reductase (demethylmenaquinol 8) (periplasm)
   2-Demethylmenaquinol 8 [cytosol] + H+ [periplasm] + Trimethylamine N-oxide [periplasm] → 2-Demethylmenaquinone 8 [cytosol] + H2O [periplasm] + Trimethylamine [periplasm]
   Genes: k141_10_263 or (k141_10_263 and k141_10_264) or (k141_1313_79 and k141_1313_80)

52. NADH dehydrogenase (demethylmenaquinone-8 & 0 protons)
   2-Demethylmenaquinone 8 + H+ + NADH → 2-Demethylmenaquinol 8 + NAD+  (cytosol)
   Genes: k141_1313_72 or k141_528_216 or k141_744_49 or k141_815_14 or (k141_1558_193 and k141_1558_194 and k141_1558_196 and k141_1558_197 and k141_1558_200 and k141_1558_201 and k141_1558_202 and k141_1558_203 and k141_1558_204 and k141_1726_284 and k141_2046_10 and k141_2046_13) or (k141_1558_192 and k141_1558_193 and k141_1558_194 and k141_1558_195 and k141_1558_196 and k141_1558_197 and k141_1558_198 and k141_1558_199 and k141_1558_200 and k141_1558_201 and k141_1558_202 and k141_1558_203 and k141_1558_204 and k141_360_136) or (k141_1558_192 and k141_1558_193 and k141_1558_194 and k141_1558_195 and k141_1558_196 and k141_1558_197 and k141_1558_198 and k141_1558_199 and k141_1558_200 and k141_1558_201 and k141_1558_202 and k141_1558_203 and k141_1558_204 and k141_815_14)

53. NADPH Quinone Reductase (2-Demethylmenaquinone-8)
   2-Demethylmenaquinone 8 + H+ + NADPH → 2-Demethylmenaquinol 8 + NADP+  (cytosol)
   Genes: k141_1792_22

54. Thiosulfate Dehydrogenase ubiquinone 8  periplasm
   2 H+ [periplasm] + Ubiquinol-8 [cytosol] + Thiosulfate [periplasm] → Hydrogen sulfide [periplasm] + 2 H+ [cytosol] + Ubiquinone-8 [cytosol] + Sulfite [periplasm]
   Genes: k141_10_59 and k141_10_60 and k141_1741_100

55. NAD(P) transhydrogenase, EC 1.6.1.1
   2 H+ [extracellular space] + NADH [cytosol] + NADP+ [cytosol] → 2 H+ [cytosol] + NAD+ [cytosol] + NADPH [cytosol]
   Genes: k141_360_136

56. NAD(P) transhydrogenase (periplasm), EC 1.6.1.1
   2 H+ [periplasm] + NADH [cytosol] + NADP+ [cytosol] → 2 H+ [cytosol] + NAD+ [cytosol] + NADPH [cytosol]
   Genes: k141_360_136 or (k141_493_10 and k141_493_11)

57. Thioredoxin reductase (NADPH), EC 1.6.4.5, 1.8.1.9
   H+ + NADPH + Oxidized thioredoxin → NADP+ + Reduced thioredoxin  (cytosol)
   Genes: k141_1037_4 or k141_1196_11 or k141_1365_2 or k141_1586_3 or k141_158_6 or k141_1741_94 or k141_1746_70 or k141_1990_15 or k141_2096_26 or k141_251_194 or k141_318_47 or k141_637_32 or k141_754_2 or (k141_1196_11 and k141_723_70) or (k141_158_6 and k141_1741_94) or (k141_1613_10 and k141_1746_70) or (k141_1613_10 and k141_637_32) or (k141_1741_94 and k141_439_67) or (k141_251_194 and k141_637_32) or (k141_439_67 and k141_637_32)

58. Trithionate Reductase
   Ubiquinol-8 [cytosol] + Trithionate [extracellular space] → 4 H+ [cytosol] + Ubiquinone-8 [cytosol] + Sulfite [extracellular space] + Thiosulfate [extracellular space]
   Genes: k141_597_69

59. Crotonobetainyl-CoA: carnitine CoA transferase, EC 2.8.3.21
   L-Carnitine + Crotonobetainyl-CoA ⇌ L-Carnitinyl-CoA + Crotonobetaine  (cytosol)
   Genes: k141_528_208

60. Carnityl-CoA dehydratse, EC 4.2.1.149
   L-Carnitinyl-CoA ⇌ Crotonobetainyl-CoA + H2O  (cytosol)
   Genes: k141_528_206

Genes: k141_744_66, k141_744_67, k141_744_68, k141_744_69, k141_744_70, k141_744_71, k141_744_72, k141_744_73, k141_744_74, k141_250_5, k141_636_86, k141_528_208, k141_528_206, k141_1990_83, k141_1990_84, k141_981_79, k141_1741_93, k141_1313_90, k141_1990_82, k141_1990_85, k141_1990_86, k141_981_78, k141_1313_89, k141_1741_92, k141_981_80, k141_10_263, k141_1741_101, k141_10_264, k141_1741_100, k141_1741_102, k141_493_23, k141_493_25, k141_493_26, k141_360_24, k141_360_25, k141_360_26, k141_580_22, k141_580_20, k141_580_21, k141_637_136, k141_821_1, k141_1677_6, k141_1677_7, k141_1677_8, k141_1741_39, k141_528_290, k141_1313_95, k141_1313_96, k141_40_72, k141_40_75, k141_1313_94, k141_40_73, k141_40_74, k141_1558_20, k141_1726_279, k141_1726_280, k141_1726_281, k141_1726_283, k141_1726_284, k141_1726_282, k141_1677_113, k141_396_2, k141_40_48, k141_40_49, k141_40_50, k141_323_3, k141_456_25, k141_456_26, k141_456_27, k141_1313_72, k141_528_216, k141_744_49, k141_815_14, k141_1558_193, k141_1558_194, k141_1558_196, k141_1558_197, k141_1558_200, k141_1558_201, k141_1558_202, k141_1558_203, k141_1558_204, k141_2046_10, k141_2046_13, k141_1558_192, k141_1558_195, k141_1558_198, k141_1558_199, k141_360_136, k141_1565_7, k141_1932_5, k141_78_3, k141_1792_22, k141_597_45, k141_1558_41, k141_493_10, k141_493_11, k141_163_9, k141_580_29, k141_580_30, k141_580_32, k141_163_6, k141_163_7, k141_163_8, k141_580_31, k141_637_191, k141_637_190, k141_1741_78, k141_1558_6, k141_1620_61, k141_870_3, k141_1792_23, k141_1373_2, k141_981_56, k141_981_57, k141_981_58, k141_981_59, k141_597_69, k141_1313_79, k141_1313_80, k141_1037_4, k141_1196_11, k141_1365_2, k141_1586_3, k141_158_6, k141_1741_94, k141_1746_70, k141_1990_15, k141_2096_26, k141_251_194, k141_318_47, k141_637_32, k141_754_2, k141_723_70, k141_1613_10, k141_439_67, k141_10_59, k141_10_60